One subsystem of SRR9205751.asm1 (Gibbons-Lab/2021_microbiome_course_data), a genome-scale metabolic model of an organism or community that the file does not name: 5 reactions and 10 genes.
The model file names no subsystems; reactions are grouped by the subsystem or pathway that their identifiers have in BiGG, VMH, KEGG or MetaCyc, so a group may be only a fragment of its pathway.

1. FRD5, EC 1.3.99.1
   Fumarate + Menaquinol 6 -> Menaquinone 6 + Succinate  (cytosol)

2. 2-oxoglutarate synthase (rev), EC 1.2.7.3
   2-Oxoglutarate + CoA + Oxidized ferredoxin -> H+ + CO2 + Reduced ferredoxin + Succinyl-CoA  (cytosol)
   Genes: k141_6_272 and k141_6_273

3. Pyruvate carboxylase, EC 6.4.1.1
   ATP + Bicarbonate + Pyruvate -> ADP + H+ + Oxaloacetate + Phosphate  (cytosol)
   Genes: k141_107_7 or k141_107_8 or k141_117_40 or k141_30_103 or k141_6_117 or (k141_107_8 and k141_117_40)

4. Pyruvate dehydrogenase (dihydrolipoamide dehydrogenase) reversible, EC 1.8.1.4
   Dihydrolipoamide + NAD+ -> H+ + Lipoamide + NADH  (cytosol)
   Genes: k141_23_29 or k141_59_57 or k141_90_202

5. Oxoglutarate dehydrogenase (lipoamide), EC 1.2.4.2
   2-Oxoglutarate + H+ + Lipoamide <-> CO2 + S Succinyldihydrolipoamide  (cytosol)

Subsystem: TCA cycle